AGORA 1.03 Gordonibacter pamelaeae 7-10-1-bT, DSM 19378: Reactions with no subsystem
Organism: Gordonibacter pamelaeae 7-10-1-bT, DSM 19378
13 reactions and 46 genes.

- ADP [cytosol] + 4 H+ [extracellular space] + phosphate [cytosol] → ATP [cytosol] + H2O [cytosol] + 3 H+ [cytosol]. ATP synthase (four protons for one ATP), encoded by 657308.3.peg.2694 and 657308.3.peg.2695 and 657308.3.peg.2696 and 657308.3.peg.2697 and 657308.3.peg.2698 and 657308.3.peg.2699 and 657308.3.peg.2700 and 657308.3.peg.2701.
- 2 H+ [cytosol] + 0.5 O2 [cytosol] + Ubiquinol-8 [cytosol] → H2O [cytosol] + 2 H+ [extracellular space] + Ubiquinone-8 [cytosol]. cytochrome oxidase bd (ubiquinol-8: 2 protons), encoded by (657308.3.peg.235 and 657308.3.peg.237) or (657308.3.peg.740 and 657308.3.peg.741) or (657308.3.peg.914 and 657308.3.peg.915) or (657308.3.peg.926 and 657308.3.peg.927).
- 2 H+ [cytosol] + Menaquinol 8 [cytosol] + 0.5 O2 [cytosol] → H2O [cytosol] + 2 H+ [extracellular space] + Menaquinone 8 [cytosol]. cytochrome oxidase bd (menaquinol-8: 2 protons), encoded by 657308.3.peg.740 and 657308.3.peg.741.
- H+ [extracellular space] + Menaquinol 8 [cytosol] + Trimethylamine N-oxide [extracellular space] ⇌ H2O [extracellular space] + Menaquinone 8 [cytosol] + trimethylamine [extracellular space]. Trimethylamine N-oxide reductase menaquinol 8 (extracellular), encoded by 657308.3.peg.1477 or 657308.3.peg.2006 or 657308.3.peg.2332 or 657308.3.peg.2884.
- 2-Demethylmenaquinol 8 [cytosol] + H+ [extracellular space] + Trimethylamine N-oxide [extracellular space] ⇌ 2-Demethylmenaquinone 8 [cytosol] + H2O [extracellular space] + trimethylamine [extracellular space]. Trimethylamine N-oxide reductase demethylmenaquinol 8 (extracellular), encoded by 657308.3.peg.1477 or 657308.3.peg.2006 or 657308.3.peg.2332 or 657308.3.peg.2884.
- Dimethyl sulfoxide + Menaquinol 8 → Dimethyl sulfide + H2O + Menaquinone 8 in the cytosol. Dimethyl sulfoxide reductase (Menaquinol 8), encoded by (657308.3.peg.1202 and 657308.3.peg.1203 and 657308.3.peg.1204 and 657308.3.peg.1205) or (657308.3.peg.1329 and 657308.3.peg.1330) or 657308.3.peg.2048 or (657308.3.peg.2105 and 657308.3.peg.2106) or 657308.3.peg.2176 or 657308.3.peg.2724 or (657308.3.peg.305 and 657308.3.peg.306) or (657308.3.peg.3064 and 657308.3.peg.3065) or (657308.3.peg.589 and 657308.3.peg.591 and 657308.3.peg.592 and 657308.3.peg.593 and 657308.3.peg.594 and 657308.3.peg.596) or (657308.3.peg.737 and 657308.3.peg.738) or 657308.3.peg.980.
- 2-Demethylmenaquinol 8 + Dimethyl sulfoxide → 2-Demethylmenaquinone 8 + Dimethyl sulfide + H2O in the cytosol. Dimethyl sulfoxide reductase (Demethylmenaquinol 8), encoded by (657308.3.peg.1202 and 657308.3.peg.1203 and 657308.3.peg.1204 and 657308.3.peg.1205) or (657308.3.peg.1329 and 657308.3.peg.1330) or 657308.3.peg.2048 or (657308.3.peg.2105 and 657308.3.peg.2106) or 657308.3.peg.2176 or 657308.3.peg.2724 or (657308.3.peg.305 and 657308.3.peg.306) or (657308.3.peg.3064 and 657308.3.peg.3065) or (657308.3.peg.589 and 657308.3.peg.591 and 657308.3.peg.592 and 657308.3.peg.593 and 657308.3.peg.594 and 657308.3.peg.596) or (657308.3.peg.737 and 657308.3.peg.738) or 657308.3.peg.980.
- Formate [cytosol] + 3 H+ [cytosol] + Ubiquinone-8 [cytosol] → CO2 [cytosol] + 2 H+ [extracellular space] + Ubiquinol-8 [cytosol]. formate dehydrogenase (quinone-8: 2 protons) (EC 1.2.2.1), encoded by 657308.3.peg.2723.
- Hydrogen [cytosol] + 2 H+ [cytosol] + Ubiquinone-8 [cytosol] → 2 H+ [extracellular space] + Ubiquinol-8 [cytosol]. hydrogenase (ubiquinone-8: 2 protons), encoded by 657308.3.peg.741.
- 6 Ferricytochrome c + 2 H2O + Ammonium ⇌ 6 Ferrocytochrome C + 8 H+ + Nitrite in the cytosol. Cytochrome c nitrite reductase, encoded by 657308.3.peg.421.
- H+ + Menaquinol 8 + Trimethylamine N-oxide → H2O + Menaquinone 8 + trimethylamine in the cytosol. Trimethylamine N-oxide reductase (menaquinol 8), encoded by (657308.3.peg.1202 and 657308.3.peg.1203 and 657308.3.peg.1204 and 657308.3.peg.1205) or (657308.3.peg.1329 and 657308.3.peg.1330) or 657308.3.peg.2048 or (657308.3.peg.2105 and 657308.3.peg.2106) or 657308.3.peg.2176 or 657308.3.peg.2724 or (657308.3.peg.305 and 657308.3.peg.306) or (657308.3.peg.3064 and 657308.3.peg.3065) or (657308.3.peg.589 and 657308.3.peg.591 and 657308.3.peg.592 and 657308.3.peg.593 and 657308.3.peg.594 and 657308.3.peg.596) or (657308.3.peg.737 and 657308.3.peg.738) or 657308.3.peg.980.
- 2-Demethylmenaquinol 8 + H+ + Trimethylamine N-oxide → 2-Demethylmenaquinone 8 + H2O + trimethylamine in the cytosol. Trimethylamine N-oxide reductase (demethylmenaquinol 8), encoded by (657308.3.peg.1202 and 657308.3.peg.1203 and 657308.3.peg.1204 and 657308.3.peg.1205) or (657308.3.peg.1329 and 657308.3.peg.1330) or 657308.3.peg.2048 or (657308.3.peg.2105 and 657308.3.peg.2106) or 657308.3.peg.2176 or 657308.3.peg.2724 or (657308.3.peg.305 and 657308.3.peg.306) or (657308.3.peg.3064 and 657308.3.peg.3065) or (657308.3.peg.589 and 657308.3.peg.591 and 657308.3.peg.592 and 657308.3.peg.593 and 657308.3.peg.594 and 657308.3.peg.596) or (657308.3.peg.737 and 657308.3.peg.738) or 657308.3.peg.980.
- 0.0078094 acyl carrier protein + 0.092476 Peptidoglycan polymer (n subunits) + 0.50006 L-alanine + 0.0078094 S-Adenosyl-L-methionine + 0.28827 L-argininium(1+) + 0.23468 L-asparagine + 0.23468 L-aspartate(1-) + 40.1701 ATP + 0.0078094 calcium(2+) + 0.0078094 Chloride + 0.0078094 CoA + 0.0078094 Co2+ + 0.12988 CTP + 0.0078094 Cu2+ + 0.08898 L-cysteine + 0.011747 dATP + 0.011747 dCTP + 0.011747 dGTP + DNA replication + 0.011747 dTTP + 0.0078094 FAD + 0.0078094 Fe2+ + 0.0078094 Fe3+ + 0.25601 L-glutamine + 0.25601 L-glutamate(1-) + 0.5958 Glycine + 0.2091 GTP + 34.7965 H2O + 0.092623 L-histidine + 0.28255 L-isoleucine + 0.0078094 potassium + 0.43866 L-leucine + 0.33355 L-lysinium(1+) + 0.14934 L-methionine + 0.0078094 magnesium + 0.0078094 Mn2+ + 0.0078094 NAD+ + 0.0078094 NADP+ + 0.18056 L-phenylalanine + 0.21543 L-proline + Protein biosynthesis + 0.0078094 Pyridoxal 5-phosphate + 0.0078094 Riboflavin + RNA transcription + 0.2097 L-serine + 0.0078094 sulfate + 0.24665 L-threonine + 0.055157 L-tryptophan + 0.13425 L-tyrosine + 0.092476 Undecaprenyl diphosphate + 0.14027 UTP + 0.4116 L-valine + 0.0078094 Zinc → 0.092476 Peptidoglycan polymer (n-1 subunits) + 40 ADP + 0.0078094 apoprotein + Produced biomass + 40 H+ + 39.9922 phosphate + 0.6024 Diphosphate in the cytosol. biomass525, no gene assigned.

Genes: 657308.3.peg.2694, 657308.3.peg.2695, 657308.3.peg.2696, 657308.3.peg.2697, 657308.3.peg.2698, 657308.3.peg.2699, 657308.3.peg.2700, 657308.3.peg.2701, 657308.3.peg.235, 657308.3.peg.237, 657308.3.peg.740, 657308.3.peg.741, 657308.3.peg.914, 657308.3.peg.915, 657308.3.peg.926, 657308.3.peg.927, 657308.3.peg.1202, 657308.3.peg.1203, 657308.3.peg.1204, 657308.3.peg.1205, 657308.3.peg.1329, 657308.3.peg.1330, 657308.3.peg.2048, 657308.3.peg.2105, 657308.3.peg.2106, 657308.3.peg.2176, 657308.3.peg.2724, 657308.3.peg.305, 657308.3.peg.306, 657308.3.peg.3064, 657308.3.peg.3065, 657308.3.peg.589, 657308.3.peg.591, 657308.3.peg.592, 657308.3.peg.593, 657308.3.peg.594, 657308.3.peg.596, 657308.3.peg.737, 657308.3.peg.738, 657308.3.peg.980, 657308.3.peg.2723, 657308.3.peg.421, 657308.3.peg.1477, 657308.3.peg.2006, 657308.3.peg.2332, 657308.3.peg.2884